One subsystem of AGORA2 Enterococcus faecalis TX0027, a genome-scale metabolic model of Enterococcus faecalis TX0027, version 2.01: 15 reactions and 21 genes.

1. arabinose-5-phosphate isomerase, EC 5.3.1.13
   D-ribulose 5-phosphate(2-) ⇌ D-Arabinose 5-phosphate  (cytosol)
   Genes: HMPREF9501_RS12200

2. D-Arabinonate hydro-lyase
   D-Arabinonate ⇌ 2-Dehydro-3-deoxy-D-xylonate + Water  (cytosol)
   Genes: WP_002355979.1

3. L-arabinitol:NADP oxidoreductase, EC 1.1.1.21
   L-arabinitol + Nicotinamide adenine dinucleotide phosphate ⇌ L-arabinose + proton + Nicotinamide adenine dinucleotide phosphate - reduced  (cytosol)
   Genes: HMPREF9501_RS14625 or HMPREF9501_RS17340

4. L-arabinose isomerase, EC 5.3.1.4
   L-arabinose ⇌ L-Ribulose  (cytosol)
   Genes: HMPREF9501_RS10075 or WP_002356580.1

5. 2-deoxy-D-gluconate 3-dehydrogenase
   2-Deoxy-D-gluconate + Nicotinamide adenine dinucleotide ⇌ 3-Dehydro-2-deoxy-D-gluconate + proton + Nicotinamide adenine dinucleotide - reduced  (cytosol)
   Genes: HMPREF9501_RS12195

6. D-Gluconate:NAD+ 5-oxidoreductase
   D-gluconate + Nicotinamide adenine dinucleotide ⇌ 5-Dehydro-D-gluconate + proton + Nicotinamide adenine dinucleotide - reduced  (cytosol)
   Genes: WP_002355302.1

7. ATP:D-galacturonate 1-phosphotransferase
   ATP + D-Galacturonate ⇌ ADP + D-Galacturonate 1-phosphate  (cytosol)
   Genes: WP_002355702.1

8. D-mannonate hydrolyase, EC 4.2.1.8
   D-Mannonate → 2-Dehydro-3-deoxy-D-gluconate + Water  (cytosol)
   Genes: HMPREF9501_RS15240 or WP_002391152.1

9. 2-dehydro-3-deoxygluconokinase, EC 2.7.1.178, 2.7.1.45
   2-Dehydro-3-deoxy-D-gluconate + ATP → 2-Dehydro-3-deoxy-D-gluconate 6-phosphate + ADP + proton  (cytosol)
   Genes: HMPREF9501_RS12205 or HMPREF9501_RS14040

10. 2-deoxy-D-gluconate 3-dehydrogenase
   2-Dehydro-3-deoxy-D-gluconate + Nicotinamide adenine dinucleotide ⇌ 2,5-Diketo-3-deoxy-D-gluconate + proton + Nicotinamide adenine dinucleotide - reduced  (cytosol)
   Genes: HMPREF9501_RS12195

11. L-ribulose-5-phosphate 3-epimerase, EC 5.1.3.22, 5.-.-.-
   L-Ribulose 5-phosphate ⇌ L-Xylulose 5-phosphate  (cytosol)
   Genes: 749498.3.2284_38.peg

12. L-ribulose-phosphate 4-epimerase, EC 5.1.3.4
   L-Ribulose 5-phosphate ⇌ D-xylulose 5-phosphate(2-)  (cytosol)
   Genes: HMPREF9501_RS14655

13. Rhamnulokinase, EC 2.7.1.5
   ATP + L-xylulose ⇌ ADP + proton + L-Xylulose 1-phosphate  (cytosol)
   Genes: WP_002364952.1 or HMPREF9501_RS12165

14. UDP-glucose 4,6-hydro-lyase (UDP-4-dehydro-6-deoxy-D-glucose-forming)
   UDPglucose ⇌ Water + UDP-4-dehydro-6-deoxy-D-glucose  (cytosol)
   Genes: HMPREF9501_RS15240 or WP_002391152.1

15. xylose isomerase, EC 5.3.1.5
   aldehydo-D-xylose ⇌ D-xylulose  (cytosol)
   Genes: (WP_002364888.1 or HMPREF9501_RS09250) or (WP_002365621.1 or HMPREF9501_RS04660)

Genes: HMPREF9501_RS12200, WP_002355979.1, HMPREF9501_RS14625, HMPREF9501_RS17340, HMPREF9501_RS10075, WP_002356580.1, HMPREF9501_RS12205, HMPREF9501_RS14040, HMPREF9501_RS12195, WP_002355302.1, WP_002355702.1, HMPREF9501_RS15240, WP_002391152.1, 749498.3.2284_38.peg, HMPREF9501_RS14655, WP_002364952.1, HMPREF9501_RS12165, WP_002364888.1, HMPREF9501_RS09250, WP_002365621.1, HMPREF9501_RS04660

Subsystem: Pentose and glucuronate interconversions